563192.3 (emmamglass/ProbioticsAndWomensHealth): Fatty acid biosynthesis
Organism: Bilophila wadsworthia 3_1_6
43 reactions and 21 genes.
The model file names no subsystems; reactions are grouped by the subsystem or pathway that their identifiers have in BiGG, VMH, KEGG or MetaCyc, so a group may be only a fragment of its pathway.
Gene identifiers with a prefix, such as bli:BL01325, appear to be sequence matches in KEGG and can belong to other species.

1. Acyl-Coenzyme A Ligase, EC 6.2.1.3
   CoA + Palmitate + ATP => PPi + Palmitoyl-CoA + AMP + H+  (cytosol)
   Genes: bli:BL01325 or bgm:CAL15_20670 or atm:ANT_28660 or tcu:Tcur_2088 or dvl:Dvul_1626

2. (3R)-3-Hydroxypalmitoyl-[acyl-carrier-protein]:NADP+ oxidoreductase, EC 1.1.1.100, 2.3.1.85, 2.3.1.86
   R-3-hydroxypalmitoyl-acyl-carrierprotein- + NADP + 2 H+ <=> 3-oxohexadecanoyl-acp + NADPH  (cytosol)
   Genes: dwd:DSCW_59070 or dfi:AXF13_01045 or dwd:DSCW_59060 or dvm:DvMF_3100 or mrb:Mrub_2561 or dalk:DSCA_20920 or spsy:AZE41_00675 or dpg:DESPIGER_2400

3. 3-oxoacyl-[acyl-carrier-protein] synthase, EC 2.3.1.179, 2.3.1.180, 2.3.1.41
   Myristoyl-ACP + Malonyl-acyl-carrierprotein- <=> CO2 + 3-oxohexadecanoyl-acp + ACP  (cytosol)
   Genes: dvm:DvMF_3098 or dpg:DESPIGER_2402

4. 3-oxo-hexanoyl-[acyl-carrier protein] synthase, EC 2.3.1.179, 2.3.1.180, 2.3.1.41
   Butyryl-ACP + Malonyl-acyl-carrierprotein- <=> CO2 + 3-Oxohexanoyl-[acp] + ACP  (cytosol)
   Genes: dvm:DvMF_3098 or dpg:DESPIGER_2402

5. 3-Hydroxyhexanoyl-[Acyl-Carrier Protein] Reductase, EC 1.1.1.100, 2.3.1.85, 2.3.1.86
   D-3-Hydroxyhexanoyl-[acp] + NADP <=> 3-Oxohexanoyl-[acp] + NADPH  (cytosol)
   Genes: dwd:DSCW_59070 or dfi:AXF13_01045 or dwd:DSCW_59060 or dvm:DvMF_3100 or mrb:Mrub_2561 or dalk:DSCA_20920 or spsy:AZE41_00675 or dpg:DESPIGER_2400

6. 3-oxo-decanoyl-[acyl-carrier protein] synthase, EC 2.3.1.179, 2.3.1.180, 2.3.1.41
   Octanoyl-ACP + Malonyl-acyl-carrierprotein- <=> CO2 + 3-oxodecanoyl-acp + ACP  (cytosol)
   Genes: dvm:DvMF_3098 or dpg:DESPIGER_2402

7. (3R)-3-Hydroxydecanoyl-[acyl-carrier-protein]:NADP+ oxidoreductase, EC 1.1.1.100, 2.3.1.85, 2.3.1.86
   (R)-3-Hydroxydecanoyl-[acyl-carrier protein] + NADP <=> 3-oxodecanoyl-acp + NADPH + H+  (cytosol)
   Genes: dwd:DSCW_59070 or dfi:AXF13_01045 or dwd:DSCW_59060 or dvm:DvMF_3100 or mrb:Mrub_2561 or dalk:DSCA_20920 or spsy:AZE41_00675 or dpg:DESPIGER_2400

8. Beta-Ketoacyl-Acp Synthetase, EC 2.3.1.179, 2.3.1.180, 2.3.1.41
   Dodecanoyl-ACP + Malonyl-acyl-carrierprotein- <=> CO2 + 3-oxotetradecanoyl-acp + ACP  (cytosol)
   Genes: dvm:DvMF_3098 or dpg:DESPIGER_2402

9. 3-Oxo-Meristoyl-[Acyl-Carrier Protein] Reductase, EC 1.1.1.100, 2.3.1.85, 2.3.1.86
   HMA + NADP <=> 3-oxotetradecanoyl-acp + NADPH  (cytosol)
   Genes: dwd:DSCW_59070 or dfi:AXF13_01045 or dwd:DSCW_59060 or dvm:DvMF_3100 or mrb:Mrub_2561 or dalk:DSCA_20920 or spsy:AZE41_00675 or dpg:DESPIGER_2400

10. 3-oxo-octanoyl-[acyl-carrier protein] synthase, EC 2.3.1.179, 2.3.1.180, 2.3.1.41
   Hexanoyl-ACP + H+ + Malonyl-acyl-carrierprotein- <=> CO2 + 3-oxooctanoyl-acp + ACP  (cytosol)
   Genes: dvm:DvMF_3098 or dpg:DESPIGER_2402

11. (3R)-3-Hydroxyoctanoyl-[acyl-carrier-protein]:NADP+ oxidoreductase, EC 1.1.1.100, 2.3.1.85, 2.3.1.86
   (R)-3-Hydroxyoctanoyl-[acyl-carrier protein] + NADP <=> 3-oxooctanoyl-acp + NADPH + H+  (cytosol)
   Genes: dwd:DSCW_59070 or dfi:AXF13_01045 or dwd:DSCW_59060 or dvm:DvMF_3100 or mrb:Mrub_2561 or dalk:DSCA_20920 or spsy:AZE41_00675 or dpg:DESPIGER_2400

12. Acetoacetyl-[Acyl-Carrier Protein] Synthase, EC 2.3.1.179, 2.3.1.180, 2.3.1.41
   Acetyl-ACP + Malonyl-acyl-carrierprotein- <=> CO2 + Acetoacetyl-ACP + ACP  (cytosol)
   Genes: dvm:DvMF_3098 or dpg:DESPIGER_2402

13. (3R)-3-Hydroxybutanoyl-[acyl-carrier protein]:NADP+ oxidoreductase, EC 1.1.1.100, 2.3.1.85, 2.3.1.86
   (R)-3-Hydroxybutanoyl-[acyl-carrier protein] + NADP <=> Acetoacetyl-ACP + NADPH  (cytosol)
   Genes: dwd:DSCW_59070 or dfi:AXF13_01045 or dwd:DSCW_59060 or dvm:DvMF_3100 or mrb:Mrub_2561 or dalk:DSCA_20920 or spsy:AZE41_00675 or dpg:DESPIGER_2400

14. 3-oxo-dodecanoyl-[acyl-carrier protein] synthase, EC 2.3.1.179, 2.3.1.180, 2.3.1.41
   Decanoyl-ACP + Malonyl-acyl-carrierprotein- <=> CO2 + 3-oxododecanoyl-acp + ACP  (cytosol)
   Genes: dvm:DvMF_3098 or dpg:DESPIGER_2402

15. 3-Oxo-Dodecanoyl-[Acyl-Carrier Protein] Reductase, EC 1.1.1.100, 2.3.1.85, 2.3.1.86
   D-3-Hydroxydodecanoyl-[acp] + NADP <=> 3-oxododecanoyl-acp + NADPH  (cytosol)
   Genes: dwd:DSCW_59070 or dfi:AXF13_01045 or dwd:DSCW_59060 or dvm:DvMF_3100 or mrb:Mrub_2561 or dalk:DSCA_20920 or spsy:AZE41_00675 or dpg:DESPIGER_2400

16. 3-Oxoacyl-[Acyl-Carrier-Protein] Synthase Homolog, EC 2.3.1.-, 2.3.1.179, 2.3.1.41
   hexadecanoyl-acp + H+ + Malonyl-acyl-carrierprotein- <=> 3-Oxostearoyl-[acp] + CO2 + ACP  (cytosol)
   Genes: dvm:DvMF_3098 or dpg:DESPIGER_2402

17. Fatty-Acyl-Acp Hydrolase (N-C8:0), EC 3.1.2.-, 3.1.2.14
   H2O + Octanoyl-ACP <=> octanoate + H+ + ACP  (cytosol)
   Genes: deu:DBW_2549

18. Fatty-Acyl-Acp Hydrolase (N-C10:0), EC 3.1.2.-, 3.1.2.14
   H2O + Decanoyl-ACP <=> Decanoate + H+ + ACP  (cytosol)
   Genes: deu:DBW_2549

19. 3.1.2.21-RXN, EC 3.1.2.14
   H2O + Dodecanoyl-ACP <=> ddca + H+ + ACP  (cytosol)
   Genes: deu:DBW_2549

20. FabD, EC 2.3.1.39, 2.3.1.85, 2.3.1.86
   H+ + Malonyl-CoA + ACP <=> CoA + Malonyl-acyl-carrierprotein-  (cytosol)
   Genes: dvl:Dvul_1813

21. acetyl-CoA:[acyl-carrier-protein] S-acetyltransferase, EC 2.3.1.179, 2.3.1.180, 2.3.1.38
   Acetyl-CoA + ACP <=> CoA + Acetyl-ACP  (cytosol)

22. Fatty-Acid Synthase, EC 2.3.1.85, 2.3.1.86, 4.2.1.58
   (R)-3-Hydroxyoctanoyl-[acyl-carrier protein] <=> (2E)-Octenoyl-[acp] + H2O  (cytosol)
   Genes: dvu:DVU2368 or dpg:DESPIGER_2399

23. Enoyl-[Acyl-Carrier-Protein] Reductase (Nadph) (N-C8:0), EC 1.3.1.10, 1.3.1.39, 2.3.1.85
   NADPH + H+ + (2E)-Octenoyl-[acp] <=> NADP + Octanoyl-ACP  (cytosol)
   Genes: lip:LI0350

24. Trans Oct-2-Enoyl-[Acp] Reductase, EC 1.3.1.9, 2.3.1.86
   NAD + Octanoyl-ACP <=> NADH + H+ + (2E)-Octenoyl-[acp]  (cytosol)
   Genes: lip:LI0350

25. Fatty-Acid Synthase, EC 2.3.1.85, 2.3.1.86, 4.2.1.58
   D-3-Hydroxyhexanoyl-[acp] <=> (2E)-Hexenoyl-[acp] + H2O  (cytosol)
   Genes: dvu:DVU2368 or dpg:DESPIGER_2399

26. Enoyl-[Acyl-Carrier-Protein] Reductase (Nadph) (N-C6:0), EC 1.3.1.10, 1.3.1.39, 2.3.1.85
   NADPH + H+ + (2E)-Hexenoyl-[acp] <=> NADP + Hexanoyl-ACP  (cytosol)
   Genes: lip:LI0350

27. Trans Hex-2-Enoyl-[Acp]-Reductase, EC 1.3.1.9, 2.3.1.86
   NAD + Hexanoyl-ACP <=> NADH + H+ + (2E)-Hexenoyl-[acp]  (cytosol)
   Genes: lip:LI0350

28. Fatty-Acid Synthase, EC 2.3.1.85, 2.3.1.86, 4.2.1.58
   (R)-3-Hydroxydecanoyl-[acyl-carrier protein] <=> (2E)-Decenoyl-[acp] + H2O + H+  (cytosol)
   Genes: dvu:DVU2368 or dpg:DESPIGER_2399

29. 2enoyl-acp reductase (c10:0), EC 1.3.1.9, 2.3.1.86
   NAD + Decanoyl-ACP <=> NADH + 2 H+ + (2E)-Decenoyl-[acp]  (cytosol)
   Genes: lip:LI0350

30. Enoyl-[Acyl-Carrier-Protein] Reductase (Nadph) (N-C10:0), EC 1.3.1.10, 2.3.1.85
   NADPH + 2 H+ + (2E)-Decenoyl-[acp] <=> NADP + Decanoyl-ACP  (cytosol)
   Genes: lip:LI0350

31. Crotonoyl-[Acyl-Carrier-Protein] Hydratase, EC 4.2.1.58
   (R)-3-Hydroxybutanoyl-[acyl-carrier protein] <=> But-2-enoyl-[acyl-carrier protein] + H2O  (cytosol)
   Genes: dvu:DVU2368 or dpg:DESPIGER_2399

32. 2enoyl-acp reductase (c4:0), EC 1.3.1.9, 2.3.1.86
   NAD + Butyryl-ACP <=> NADH + 2 H+ + But-2-enoyl-[acyl-carrier protein]  (cytosol)
   Genes: lip:LI0350

33. Enoyl-[Acyl-Carrier-Protein] Reductase (Nadph) (N-C4:0), EC 1.3.1.10
   NADPH + 2 H+ + But-2-enoyl-[acyl-carrier protein] <=> NADP + Butyryl-ACP  (cytosol)
   Genes: lip:LI0350

34. Fatty-Acid Synthase, EC 2.3.1.85, 2.3.1.86, 4.2.1.58
   D-3-Hydroxydodecanoyl-[acp] <=> (2E)-Dodecenoyl-[acp] + H2O  (cytosol)
   Genes: dvu:DVU2368 or dpg:DESPIGER_2399

35. Trans Dodec-2-Enoyl-[Acp] Reductase, EC 1.3.1.9, 2.3.1.86
   NAD + Dodecanoyl-ACP <=> NADH + 2 H+ + (2E)-Dodecenoyl-[acp]  (cytosol)
   Genes: lip:LI0350

36. Enoyl-[Acyl-Carrier-Protein] Reductase (Nadph) (N-C12:0), EC 1.3.1.10, 1.3.1.39, 2.3.1.85
   NADPH + 2 H+ + (2E)-Dodecenoyl-[acp] <=> NADP + Dodecanoyl-ACP  (cytosol)
   Genes: lip:LI0350

37. Fatty-Acid Synthase, EC 2.3.1.85, 2.3.1.86, 4.2.1.59
   HMA <=> (2E)-Tetradecenoyl-[acp] + H2O  (cytosol)
   Genes: dvu:DVU2368 or dpg:DESPIGER_2399

38. C-acyltransferase(decarboxylating, oxoacyl- and enoyl-reducing), EC 1.3.1.9, 2.3.1.86
   NAD + Myristoyl-ACP <=> NADH + 2 H+ + (2E)-Tetradecenoyl-[acp]  (cytosol)
   Genes: lip:LI0350

39. C-acyltransferase(decarboxylating, oxoacyl- and enoyl-reducing and, EC 1.3.1.10, 2.3.1.85
   NADP + Myristoyl-ACP <=> NADPH + 2 H+ + (2E)-Tetradecenoyl-[acp]  (cytosol)
   Genes: lip:LI0350

40. Fatty-Acid Synthase, EC 2.3.1.85, 2.3.1.86, 4.2.1.61
   2 H+ + R-3-hydroxypalmitoyl-acyl-carrierprotein- <=> (2E)-Hexadecenoyl-[acp] + H2O  (cytosol)
   Genes: dvu:DVU2368 or dpg:DESPIGER_2399

41. Hexadecanoyl-[Acyl-Carrier Protein:Malonyl-Coa, EC 1.3.1.10, 2.3.1.85
   NADPH + H+ + (2E)-Hexadecenoyl-[acp] <=> NADP + hexadecanoyl-acp  (cytosol)
   Genes: lip:LI0350

42. 2enoyl-acp reductase (c16:0), EC 1.3.1.9, 2.3.1.86
   NAD + hexadecanoyl-acp <=> NADH + H+ + (2E)-Hexadecenoyl-[acp]  (cytosol)
   Genes: lip:LI0350

43. ACCOACr, EC 6.4.1.2
   ATP + Acetyl-CoA + H2CO3 => ADP + Phosphate + H+ + Malonyl-CoA  (cytosol)
   Genes: lip:LI0489

Genes: bli:BL01325, bgm:CAL15_20670, atm:ANT_28660, tcu:Tcur_2088, dvl:Dvul_1626, dwd:DSCW_59070, dfi:AXF13_01045, dwd:DSCW_59060, dvm:DvMF_3100, mrb:Mrub_2561, dalk:DSCA_20920, spsy:AZE41_00675, dpg:DESPIGER_2400, dvu:DVU2368, dpg:DESPIGER_2399, dvm:DvMF_3098, dpg:DESPIGER_2402, deu:DBW_2549, dvl:Dvul_1813, lip:LI0489, lip:LI0350